Staphylococcus_aureus_subsp._aureus_N315_SEED_model (yw595/SEED): Purine metabolism
Organism: Staphylococcus aureus subsp. aureus N315
37 reactions and 26 genes.
The model file names no subsystems; reactions are grouped by the subsystem or pathway that their identifiers have in BiGG, VMH, KEGG or MetaCyc, so a group may be only a fragment of its pathway.

1. ATP:AMP phosphotransferase (rxn00097), EC 2.7.4.3
   ATP + AMP ⇌ 2 ADP  (cytosol)
   Genes: peg.2104

2. ADPribose ribophosphohydrolase (rxn00775), EC 3.6.1.13
   H2O + ADPribose → AMP + ribose-5-phosphate  (cytosol)
   Genes: peg.1375

3. ATP:adenylylsulfate 3'-phosphotransferase (rxn00361), EC 2.7.1.25
   ATP + APS ⇌ ADP + 3-phosphoadenylylsulfate  (cytosol)
   Genes: peg.2543

4. 5-carboxyamino-1-(5-phospho-D-ribosyl)imidazole carboxymutase (rxn05115), EC 5.4.99.18
   5'-Phosphoribosyl-4-carboxy-5-aminoimidazole → H+ + 5-phosphoribosyl-5-carboxyaminoimidazole  (cytosol)
   Genes: peg.944

5. ATP phosphohydrolase (protein-secreting) (rxn00062), EC 3.6.1.3
   H2O + ATP → ADP + Phosphate + H+  (cytosol)
   Genes: unknown gene

6. ATP:carbamate phosphotransferase (rxn00114), EC 2.7.2.2
   ATP + CO2 + NH3 ⇌ ADP + H+ + Carbamoylphosphate  (cytosol)
   Genes: peg.1048orpeg.2512

7. ATP:(d)GMP phosphotransferase (rxn01509), EC 2.7.4.8
   ATP + dGMP ⇌ ADP + dGDP  (cytosol)
   Genes: peg.1087

8. ATP:nucleoside-diphosphate phosphatransferase (rxn01353), EC 2.7.4.6
   ATP + dGDP ⇌ ADP + dGTP  (cytosol)
   Genes: peg.1345

9. 5-Phosphoribosylamine:pyrophosphate phosphoribosyltransferase (rxn00790), EC 2.4.2.14
   H2O + L-Glutamine + PRPP → PPi + L-Glutamate + 5-Phosphoribosylamine  (cytosol)
   Genes: peg.950

10. 5-Phospho-D-ribosylamine:glycine ligase (ADP-forming) (rxn02895), EC 6.3.4.13
   ATP + Glycine + 5-Phosphoribosylamine → ADP + Phosphate + H+ + GAR  (cytosol)
   Genes: peg.2653

11. 10-Formyltetrahydrofolate:5'-phosphoribosylglycinamide (rxn03004), EC 2.1.2.2
   10-Formyltetrahydrofolate + GAR ⇌ H+ + Tetrahydrofolate + N-Formyl-GAR  (cytosol)
   Genes: peg.952

12. 10-Formyltetrahydrofolate:5'-phosphoribosyl-5-amino-4- (rxn03137), EC 2.1.2.3
   10-Formyltetrahydrofolate + AICAR ⇌ Tetrahydrofolate + FAICAR  (cytosol)
   Genes: peg.953

13. IMP 1,2-hydrolase (decyclizing) (rxn00832), EC 2.1.2.3, 3.5.4.10
   H2O + IMP ⇌ FAICAR  (cytosol)
   Genes: peg.953

14. 5'-Phosphoribosylformylglycinamide:L-glutamine amido-ligase (rxn03084), EC 6.3.5.3
   H2O + ATP + L-Glutamine + N-Formyl-GAR → ADP + Phosphate + L-Glutamate + H+ + 5'-Phosphoribosylformylglycinamidine  (cytosol)
   Genes: peg.949andpeg.948andpeg.947

15. 2-(Formamido)-N1-(5-phosphoribosyl)acetamidine cyclo-ligase (rxn02937), EC 6.3.3.1
   ATP + 5'-Phosphoribosylformylglycinamidine ⇌ ADP + Phosphate + H+ + AIR  (cytosol)
   Genes: peg.951

16. 5-amino-1-(5-phospho-D-ribosyl)imidazole:carbon-dioxide ligase (rxn05114), EC 6.3.4.18
   ATP + H2CO3 + AIR → ADP + Phosphate + 2 H+ + 5-phosphoribosyl-5-carboxyaminoimidazole  (cytosol)
   Genes: peg.945

17. ATP:GTP 3'-pyrophosphotransferase (rxn00303), EC 2.7.6.5
   ATP + GTP ⇌ AMP + Guanosine 5'-triphosphate,3'-diphosphate  (cytosol)
   Genes: peg.1509orpeg.888

18. GMP:pyrophosphate phosphoribosyltransferase (rxn00915), EC 2.4.2.7
   PRPP + Guanine → PPi + GMP  (cytosol)
   Genes: peg.1510

19. ATP:(d)GMP phosphotransferase (rxn00239), EC 2.7.4.8
   ATP + GMP ⇌ ADP + GDP  (cytosol)
   Genes: peg.1087

20. NADH:guanosine-5'-phosphate oxidoreductase(deaminating) (rxn00837), EC 1.7.1.7
   NADPH + 2 H+ + GMP → NADP + NH3 + IMP  (cytosol)
   Genes: peg.1213

21. IMP:L-aspartate ligase (GDP-forming) (rxn00838), EC 6.3.4.4
   GTP + L-Aspartate + IMP → Phosphate + GDP + 2 H+ + Adenylosuccinate  (cytosol)
   Genes: peg.17

22. N6-(1,2-Dicarboxyethyl)AMP AMP-lyase (rxn00800), EC 4.3.2.2
   Adenylosuccinate ⇌ AMP + Fumarate  (cytosol)
   Genes: peg.1777

23. 1-(5'-Phosphoribosyl)-5-amino-4-(N-succinocarboxamide)-imidazole (rxn03136), EC 4.3.2.2
   SAICAR ⇌ Fumarate + AICAR  (cytosol)
   Genes: peg.1777

24. IMP:NAD+ oxidoreductase (rxn00834), EC 1.1.1.205
   H2O + NAD + IMP ⇌ NADH + H+ + XMP  (cytosol)
   Genes: peg.385

25. Xanthosine-5'-phosphate:L-glutamine amido-ligase (AMP-forming) (rxn00917), EC 6.3.5.2
   H2O + ATP + L-Glutamine + XMP → PPi + AMP + L-Glutamate + H+ + GMP  (cytosol)
   Genes: peg.386

26. IMP:pyrophosphate phosphoribosyltransferase (rxn00836), EC 2.4.2.8
   PRPP + HYXN → PPi + IMP  (cytosol)
   Genes: peg.481

27. ATP:nucleoside-diphosphate phosphatransferase (rxn00237), EC 2.7.4.6
   ATP + GDP ⇌ ADP + GTP  (cytosol)
   Genes: peg.1345

28. ATP:nucleoside-diphosphate phosphatransferase (rxn00515), EC 2.7.4.6
   ATP + IDP ⇌ ADP + ITP  (cytosol)
   Genes: peg.1345

29. 1-(5-Phosphoribosyl)-5-amino-4-carboxyimidazole:L-aspartate ligase (rxn03147), EC 6.3.2.6
   ATP + L-Aspartate + 5'-Phosphoribosyl-4-carboxy-5-aminoimidazole → ADP + Phosphate + 2 H+ + SAICAR  (cytosol)
   Genes: peg.946

30. Adenosine:orthophosphate ribosyltransferase (rxn01138), EC 2.4.2.1
   Phosphate + H+ + Adenosine ⇌ Adenine + Ribose 1-phosphate  (cytosol)
   Genes: peg.2007orpeg.134

31. AMP:pyrophosphate phosphoribosyltransferase (rxn00139), EC 2.4.2.8
   PRPP + Adenine → PPi + AMP  (cytosol)
   Genes: peg.1510

32. Deoxyadenosine:orthophosphate ribosyltransferase (rxn01859), EC 2.4.2.4
   Phosphate + H+ + Deoxyadenosine ⇌ Adenine + deoxyribose-1-phosphate  (cytosol)
   Genes: peg.2007orpeg.134

33. Ribonucleotide reductase: ADP (rxn05231), EC 1.17.4.1
   ADP + trdrd → H2O + dADP + trdox  (cytosol)
   Genes: peg.2684andpeg.703

34. ATP:nucleoside-diphosphate phosphatransferase (rxn00839), EC 2.7.4.6
   ATP + dADP ⇌ ADP + dATP  (cytosol)
   Genes: peg.1345

35. Ribonucleotide reductase: GDP (rxn05233), EC 1.17.4.1
   GDP + trdrd → H2O + dGDP + trdox  (cytosol)
   Genes: peg.2684andpeg.703

36. Ribonucleotide reductase: ATP (rxn05232), EC 1.17.4.2
   ATP + trdrd → H2O + dATP + trdox  (cytosol)
   Genes: peg.2497

37. Ribonucleotide reductase: GTP (rxn05234), EC 1.17.4.2
   GTP + trdrd → H2O + dGTP + trdox  (cytosol)
   Genes: peg.2497

Genes: peg.2104, peg.1375, peg.1510, peg.2543, peg.1777, peg.17, peg.953, peg.945, peg.944, peg.1048orpeg.2512, peg.1087, peg.952, peg.950, peg.1213, peg.386, peg.1509orpeg.888, peg.481, peg.385, peg.1345, peg.2653, peg.951, peg.946, peg.949andpeg.948andpeg.947, peg.2007orpeg.134, peg.2684andpeg.703, peg.2497